Glycine and Serine Metabolism in an organism or community that the file does not name
Subsystem of NT5001 (franciscozorrilla/melanie_screen_GEMs), a genome-scale metabolic model of an organism or community that the file does not name. It holds 10 reactions and 12 genes.
The model file names no subsystems; reactions are grouped by the subsystem or pathway that their identifiers have in BiGG, VMH, KEGG or MetaCyc, so a group may be only a fragment of its pathway.

1. D-serine dehydrogenase
   NADP+ + D-Serine <-> 2-Aminomalonate semialdehyde + H+ + NADPH  (cytosol)
   Genes: NZ_AP025240_1_2478

2. L-serine dehydrogenase, EC 1.1.1.276
   NADP+ + L-Serine <-> 2-Aminomalonate semialdehyde + H+ + NADPH  (cytosol)
   Genes: NZ_AP025240_1_2478

3. Glycerate kinase, EC 2.7.1.31
   ATP + (R)-Glycerate -> D-Glycerate 2-phosphate + ADP + H+  (cytosol)
   Genes: NZ_AP025240_1_1638

4. Phosphoglycerate dehydrogenase, EC 1.1.1.95
   3-Phospho-D-glycerate + NAD+ -> 3-Phosphohydroxypyruvate + H+ + NADH  (cytosol)
   Genes: NZ_AP025240_1_3316 or NZ_AP025240_1_85

5. Phosphoserine transaminase, EC 2.6.1.52
   3-Phosphohydroxypyruvate + L-Glutamate -> 2-Oxoglutarate + O-Phospho-L-serine  (cytosol)
   Genes: NZ_AP025240_1_3315

6. Phosphoserine phosphatase (L-serine), EC 3.1.3.3
   H2O + O-Phospho-L-serine -> Phosphate + L-Serine  (cytosol)
   Genes: NZ_AP025240_1_3259

7. Glycine hydroxymethyltransferase, reversible, EC 2.1.2.1
   L-Serine + 5,6,7,8-Tetrahydrofolate <-> Glycine + H2O + 5,10-Methylenetetrahydrofolate  (cytosol)
   Genes: NZ_AP025240_1_3419

8. Glycine C-acetyltransferase, EC 2.3.1.37
   Acetyl-CoA + Glycine <-> L-2-Amino-3-oxobutanoate + CoA  (cytosol)
   Genes: NZ_AP025240_1_1083 or NZ_AP025240_1_3267

9. L-serine deaminase, EC 4.3.1.19
   L-Serine -> Ammonium + Pyruvate  (cytosol)
   Genes: NZ_AP025240_1_2085 or NZ_AP025240_1_2454 or NZ_AP025240_1_3860

10. D-serine deaminase, EC 4.3.1.18
   D-Serine -> Ammonium + Pyruvate  (cytosol)
   Genes: NZ_AP025240_1_2454